Tyrosine metabolism in Dorea formicigenerans 4 6 53AFAA
Subsystem of AGORA2 Dorea formicigenerans 4 6 53AFAA, a genome-scale metabolic model of Dorea formicigenerans 4 6 53AFAA, version 2.01. It holds 8 reactions and 21 genes.

reaction | equation | compartment | EC | gene rule | PMID
3, 4-Dihydroxyphenylethyleneglycol:NAD+ Oxidoreductase | 3,4-Dihydroxymandelaldehyde + H+ + NADH <-> 3,4-Dihydroxyphenylethyleneglycol + NAD+ | cytosol | 1.1.1.1 | HMPREF9457_RS11530 or HMPREF9457_RS08640 or HMPREF9457_RS08055 | -
3-Maleylpyruvate cis-trans-isomerase | Maleylpyruvate <-> 3-Fumarylpyruvate | cytosol | - | WP_044912296.1 | -
prephenate dehydrogenase | NAD+ + Prephenate -> 3-(4-hydroxyphenyl)pyruvate + CO2 + NADH | cytosol | 1.3.1.12 | HMPREF9457_RS07480 or NQ560_RS10435 | -
Tyrosine Transaminase | 2-Oxoglutarate + L-tyrosine <-> 3-(4-hydroxyphenyl)pyruvate + L-glutamate | cytosol | 2.6.1.1, 2.6.1.5, 2.6.1.57, 2.6.1.9 | (HMPREF9457_RS05520 or WP_005338881.1 or WP_005337133.1 or HMPREF9457_RS02880) or HMPREF9457_RS02880 or ((WP_005342135.1 or HMPREF9457_RS02885) and unknown gene) | -
PrephenateNADP+ oxidoreductase(decarboxylating) | NADP+ + Prephenate -> 3-(4-hydroxyphenyl)pyruvate + CO2 + NADPH | cytosol | 1.3.1.13 | HMPREF9457_RS07480 or NQ560_RS10435 | -
ATP:[protein]-L-tyrosine O-phosphotransferase (receptor-type) | ATP + H+ + Protein tyrosine <-> Protein Tyrosine Phosphate + ADP | cytosol | - | WP_005340769.1 or WP_005340728.1 or WP_005338863.1 or WP_005342096.1 or WP_005339418.1 or WP_044912062.1 or HMPREF9457_RS16545 | -
Catechol O-Methyltransferase | S-Adenosyl-L-methionine + Tyramine -> N-methyltyraminium + S-Adenosyl-L-homocysteine + H+ | cytosol | 2.1.1.6 | HMPREF9457_RS07400 | -
Aldehyde Oxidase Tyrosine Metabolism | 2,5-dihydroxybenzoate + Hydrogen peroxide + H+ <-> Gentisate aldehyde + H2O + O2 | cytosol | 1.2.3.1 | WP_005340252.1 | -

Genes: HMPREF9457_RS11530, HMPREF9457_RS08640, HMPREF9457_RS08055, WP_044912296.1, HMPREF9457_RS07480, NQ560_RS10435, WP_005340769.1, WP_005340728.1, WP_005338863.1, WP_005342096.1, WP_005339418.1, WP_044912062.1, HMPREF9457_RS16545, HMPREF9457_RS07400, HMPREF9457_RS05520, WP_005338881.1, WP_005337133.1, HMPREF9457_RS02880, WP_005342135.1, HMPREF9457_RS02885, WP_005340252.1